Pathway: Biotin metabolism - Rhizobium etli CIAT 652
KEGG pathway rec00780
Organism: Rhizobium etli CIAT 652 (Prokaryotes > Bacteria > Alphaproteobacteria > Rhizobium)
Projected from a reference pathway through KEGG orthologs, so not all of it need apply to this organism.
Class: Metabolism > Metabolism of cofactors and vitamins

Biotin (vitamin H or vitamin B7) is the essential cofactor of biotin-dependent carboxylases, such as pyruvate carboxylase and acetyl-CoA carboxylase. Mammals cannot synthesize biotin, while in bacteria, fungi, and plants it is synthesized from pimelate thioester through different pathways. In E. coli and many organisms, pimelate thioester is derived from malonyl-ACP. The pathway starts with the methylation to malonyl-ACP methyl ester, followed by the fatty acid chain elongation cycle to form pimeloyl-ACP methyl ester, which is then demethylated to form pimeloyl-ACP. Pimeloyl-ACP is converted to biotin through the final four steps in the biotin bicyclic ring assembly, which are conserved among biotin-producing organisms. In B. subtilis, biotin is derived from pimeloyl-ACP formed by oxidative cleavage of long-chain acyl-ACPs. Some bacteria synthesize biotin from pimeloyl-CoA derived from pimelate. Biotin is covalently attached to biotin-dependent carboxylase by biotin protein ligase, also known as holocarboxylase synthase in mammals, to form an active holocarboxylase. After degradation of the biotinylated carboxylase into biocytin, it is further degraded by biotinidase to release free biotin, which is recycled in holocarboxylase synthesis. Biotin is catabolized by beta-oxidation of the valeric acid side chain or oxidation of sulfur in the heterocyclic ring.

Pimeloyl-ACP biosynthesis, BioC-BioH pathway, malonyl-ACP => pimeloyl-ACP (module M00572, partly present):
1. Malonyl-[acyl-carrier protein] => Malonyl-[acp] methyl ester. Reaction R09543. No gene is listed for this step.
2. Malonyl-[acp] methyl ester => 3-Ketoglutaryl-[acp] methyl ester. Malonyl-[acp] methyl ester + Malonyl-[acyl-carrier protein] <=> 3-Ketoglutaryl-[acp] methyl ester + CO2 + Acyl-carrier protein (R10115, EC 2.3.1.179, 2.3.1.41). Catalysed by 3-oxoacyl-[acyl-carrier-protein] synthase I: RHECIAT_PC0000953, fabB (RHECIAT_CH0000144); 3-oxoacyl-[acyl-carrier-protein] synthase II: fabF1 (RHECIAT_CH0001513), RHECIAT_CH0002577, RHECIAT_CH0002578, fabF2 (RHECIAT_CH0002172).
3. 3-Ketoglutaryl-[acp] methyl ester => 3-Hydroxyglutaryl-[acp] methyl ester. 3-Ketoglutaryl-[acp] methyl ester + NADPH + H+ <=> 3-Hydroxyglutaryl-[acp] methyl ester + NADP+ (R10116, EC 1.1.1.100). Catalysed by 3-oxoacyl-[acyl-carrier protein] reductase: fabG2 (RHECIAT_CH0001511), RHECIAT_CH0001175, RHECIAT_CH0003597, RHECIAT_CH0001403, RHECIAT_PA0000160, RHECIAT_CH0004143, RHECIAT_CH0001833, RHECIAT_PC0000643, RHECIAT_CH0003226.
4. 3-Hydroxyglutaryl-[acp] methyl ester => Enoylglutaryl-[acp] methyl ester. 3-Hydroxyglutaryl-[acp] methyl ester <=> Enoylglutaryl-[acp] methyl ester + H2O (R10117, EC 4.2.1.59). Catalysed by 3-hydroxyacyl-[acyl-carrier-protein] dehydratase: RHECIAT_CH0002579, fabZ (RHECIAT_CH0002019).
5. Enoylglutaryl-[acp] methyl ester => Glutaryl-[acp] methyl ester. Enoylglutaryl-[acp] methyl ester + NADPH + H+ <=> Glutaryl-[acp] methyl ester + NADP+ (R10118, EC 1.3.1.10). Catalysed by enoyl-[acyl-carrier protein] reductase I: fabI1 (RHECIAT_CH0000145), fabI2 (RHECIAT_CH0001035).
6. Glutaryl-[acp] methyl ester => 3-Ketopimeloyl-[acp] methyl ester. Glutaryl-[acp] methyl ester + Malonyl-[acyl-carrier protein] <=> 3-Ketopimeloyl-[acp] methyl ester + CO2 + Acyl-carrier protein (R10119, EC 2.3.1.179, 2.3.1.41). Catalysed by 3-oxoacyl-[acyl-carrier-protein] synthase I: RHECIAT_PC0000953, fabB; 3-oxoacyl-[acyl-carrier-protein] synthase II: fabF1, RHECIAT_CH0002577, RHECIAT_CH0002578, fabF2.
7. 3-Ketopimeloyl-[acp] methyl ester => 3-Hydroxypimeloyl-[acp] methyl ester. 3-Ketopimeloyl-[acp] methyl ester + NADPH + H+ <=> 3-Hydroxypimeloyl-[acp] methyl ester + NADP+ (R10120, EC 1.1.1.100). Catalysed by 3-oxoacyl-[acyl-carrier protein] reductase: fabG2, RHECIAT_CH0001175, RHECIAT_CH0003597, RHECIAT_CH0001403, RHECIAT_PA0000160, RHECIAT_CH0004143, RHECIAT_CH0001833, RHECIAT_PC0000643, RHECIAT_CH0003226.
8. 3-Hydroxypimeloyl-[acp] methyl ester => Enoylpimeloyl-[acp] methyl ester. 3-Hydroxypimeloyl-[acp] methyl ester <=> Enoylpimeloyl-[acp] methyl ester + H2O (R10121, EC 4.2.1.59). Catalysed by 3-hydroxyacyl-[acyl-carrier-protein] dehydratase: RHECIAT_CH0002579, fabZ.
9. Enoylpimeloyl-[acp] methyl ester => Pimeloyl-[acyl-carrier protein] methyl ester. Enoylpimeloyl-[acp] methyl ester + NADPH + H+ <=> Pimeloyl-[acyl-carrier protein] methyl ester + NADP+ (R10122, EC 1.3.1.10). Catalysed by enoyl-[acyl-carrier protein] reductase I: fabI1, fabI2.
10. Pimeloyl-[acyl-carrier protein] methyl ester => Pimeloyl-[acyl-carrier protein]. Reaction R09725. No gene is listed for this step.

Further reactions:
* Biotin => Biotinyl-5'-AMP. ATP + Biotin <=> Diphosphate + Biotinyl-5'-AMP (R01074, EC 6.3.4.15). Catalysed by BirA family transcriptional regulator, biotin operon repressor / biotin---[acetyl-CoA-carboxylase] ligase: birA (RHECIAT_CH0001691).
* Biotinyl-5'-AMP => Holo-[carboxylase]. Biotinyl-5'-AMP + Apo-[carboxylase] <=> AMP + Holo-[carboxylase] (R05145, EC 6.3.4.15). Catalysed by BirA family transcriptional regulator, biotin operon repressor / biotin---[acetyl-CoA-carboxylase] ligase: birA.
